Peroxisome - Mycobacterium canettii CIPT 140060008
KEGG pathway mcq04146
Organism: Mycobacterium canettii CIPT 140060008 (Prokaryotes > Bacteria > Actinomycetota > Mycobacterium)
Genes are placed on KEGG's reference pathway by orthology. The organism may not use every step.
Class: Cellular Processes > Transport and catabolism

Genes
* far (BN44_10936): Putative fatty-acid-CoA racemase Far [K01796; EC 5.1.99.4]
* mcr (BN44_11273): Putative alpha-methylacyl-CoA racemase Mcr (2-methylacyl-CoA racemase) (2-arylpropionyl-CoA epimerase) [K01796; EC 5.1.99.4]
* BN44_50122: Putative long-chain-fatty-acid-CoA ligase FadD15 (fatty-acid-CoA synthetase) (fatty-acid-CoA synthase) [K01897; EC 6.2.1.3]
* nudC (BN44_60715): Putative NADH pyrophosphatase NudC (NAD+ diphosphatase) (NAD+ pyrophosphatase) (NADP pyrophosphatase) [K03426; EC 3.6.1.22]
* BN44_50194: PUTATIVE FLAVOPROTEIN [K00803; EC 2.5.1.26]
* agpS (BN44_60626): Putative alkyldihydroxyacetonephosphate synthase AgpS (alkyl-dhap synthase) (alkylglycerone-phosphate synthase) [K00803; EC 2.5.1.26]
* aao (BN44_40175): Putative D-amino acid oxidase Aao [K00273; EC 1.4.3.3]
* icd (BN44_10083): Putative isocitrate dehydrogenase [NADP] Icd2 (oxalosuccinate decarboxylase) (IDH) (NADP+-specific ICDH) (IDP) [K00031; EC 1.1.1.42]
* icd (BN44_70139): Isocitrate dehydrogenase [NADP] [K00031; EC 1.1.1.42]
* sodC (BN44_10476): Superoxide dismutase [Cu-Zn] SodC [K04565; EC 1.15.1.1]
* sodA (BN44_120270): Superoxide dismutase [Fe] SodA [K04564; EC 1.15.1.1]
